Vitamin B12 metabolism in Carnobacterium maltaricum DSM 20342
Subsystem of AGORA2 Carnobacterium maltaricum DSM 20342, a genome-scale metabolic model of Carnobacterium maltaricum DSM 20342, version 2.01. It holds 6 reactions.
Reactions are grouped by the subsystem they have in other AGORA2 strains.

1. Cobinamide adenyltransferase, EC 2.5.1.17
   ATP + Cobinamide + proton <-> Adenosyl cobinamide + triphosphate(5-)  (cytoplasm)
   MetaNetX MNXR81868

2. Adenosyl cobinamide kinase, EC 2.7.1.156
   Adenosyl cobinamide + ATP -> Adenosyl cobinamide phosphate + ADP + proton  (cytoplasm)
   MetaNetX MNXR81559

3. Adenosyl cobinamide phosphate guanyltransferase, EC 2.7.1.156
   Adenosyl cobinamide phosphate + GTP + proton -> Adenosine-GDP-cobinamide + Diphosphate  (cytoplasm)
   MetaNetX MNXR356

4. Adenosylcobalamin 5-phosphate synthase, EC 3.1.3.73
   Adenosine-GDP-cobinamide + N1-(alpha-D-ribosyl)-5,6-dimethylbenzimidazole -> Adenosylcobalamin + GMP + proton  (cytoplasm)
   MetaNetX MNXR81563

5. Oxygen Independent coproporphyrinogen-III oxidase, EC 1.3.99.22
   2 S-Adenosyl-L-methionine + Coproporphyrinogen III -> 2 Carbon dioxide + 2 5-Deoxyadenosine + 2 L-methionine + Protoporphyrinogen IX  (cytoplasm)
   MetaNetX MNXR1273

6. alpha-ribazole 5-phosphate phosphatase, EC 3.1.3.-
   N1-(5-Phospho-alpha-D-ribosyl)-5,6-dimethylbenzimidazole + Water -> hydrogenphosphate + N1-(alpha-D-ribosyl)-5,6-dimethylbenzimidazole  (cytoplasm)
   MetaNetX MNXR4671